Valine, leucine, and isoleucine metabolism in Escherichia coli KTE130
Subsystem of AGORA2 Escherichia coli KTE130, a genome-scale metabolic model of Escherichia coli KTE130, version 2.01. It holds 31 reactions and 36 genes.

reaction | equation | compartment | EC | gene rule | PMID
acyl-CoA dehydrogenase (Isobutiryl-CoA) | 2 isobutyryl-CoA(4-) + O2 → 2 2-Methylprop-2-enoyl-CoA + 2 H2O | cytosol | 1.3.8.1 | A1YG_RS20045 | -
(2S)-alpha-Leucine 2,3-aminomutase | L-leucine ⇌ (3R)-beta-Leucine | cytosol | - | A1YG_RS09155 | -
dihydroxy-acid dehydratase (2,3-dihydroxy-3-methylbutanoate) | (R)-2,3-Dihydroxy-3-methylbutanoate → 3-methyl-2-oxobutanoate + H2O | cytosol | 4.2.1.9 | 1182715.3.4857.peg | -
3-methyl-2-oxobutanoate synthase | 3-Carboxy-3-hydroxy-4-methylpentanoate + CoA + H+ ⇌ 3-methyl-2-oxobutanoate + Acetyl-CoA + H2O | cytosol | 2.3.3.13, 4.1.3.12 | 1182715.3.560.peg | -
Valine Transaminase | 2-Oxoglutarate + L-valine ⇌ 3-methyl-2-oxobutanoate + L-glutamate | cytosol | 2.6.1.42, 2.6.1.6 | 1182715.3.4856_18.peg | -
Valine-pyruvate aminotransferase, reversible | Pyruvate + L-valine ⇌ 3-methyl-2-oxobutanoate + L-alanine | cytosol | 2.6.1.66 | 1182715.3.4641.peg | -
Isoleucine Transaminase | 2-Oxoglutarate + L-isoleucine ⇌ 3-methyl-2-oxopentanoate + L-glutamate | cytosol | 2.6.1.42 | 1182715.3.4856_18.peg | -
2-oxoisovalerate dehydrogenase (acylating; 3-methyl-2-oxopentanoate) | 3-methyl-2-oxopentanoate + CoA + NAD+ → 2-methylbutanoyl-CoA(4-) + CO2 + NADH | cytosol | 1.2.1.25 | - | -
(S)-2-methylbutanoyl-CoA:oxygen 2,3-oxidoreductase | 2 2-methylbutanoyl-CoA(4-) + O2 → 2 2-methylcrotonoyl-CoA(4-) + 2 H2O | cytosol | 1.3.8.1 | A1YG_RS20045 | -
Leucine Transaminase | 2-Oxoglutarate + L-leucine ⇌ 4-methyl-2-oxopentanoate + L-glutamate | cytosol | 2.6.1.42, 2.6.1.6, 2.6.1.67 | 1182715.3.4856_18.peg | -
2-oxoisovalerate dehydrogenase (acylating; 4-methyl-2-oxopentaoate) | 4-methyl-2-oxopentanoate + CoA + NAD+ ⇌ CO2 + Isovaleryl-CoA + NADH | cytosol | 1.2.1.25 | - | -
3 hydroxyisobutyrate dehydrogenase | 3-hydroxy-2-methylpropanoate + NAD+ → 2-methyl-3-oxopropanoate + H+ + NADH | cytosol | 1.1.1.31 | A1YG_RS00790 or A1YG_RS08760 | -
(2R,3S)-3-methylmalate:NAD+ oxidoreductase | D-erythro-3-Methylmalate + NAD+ → 2-Oxobutanoate + CO2 + NADH | cytosol | - | 1182715.3.559.peg | -
(S)-2-Aceto-2-hydroxybutanoate pyruvate-lyase (carboxylating) | 2-Oxobutanoate + Hydroxy ethyl Thiamin diphosphate ⇌ (S)-2-Aceto-2-hydroxybutanoate + Thiamine diphosphate | cytosol | 2.2.1.6 | 1182715.3.4762_7.peg or 1182715.3.4763_6.peg or 1182715.3.4854_6.peg or 1182715.3.4855_7.peg or 1182715.3.563_6.peg or 1182715.3.564_7.peg | -
(S)-2-Aceto-2-hydroxybutanoate isomerase | (S)-2-Aceto-2-hydroxybutanoate ⇌ (R)-3-Hydroxy-3-methyl-2-oxopentanoate | cytosol | 1.1.1.86, 5.4.99.3 | (WP_000024939.1 or A1YG_RS01130) or (A1YG_RS01130 or WP_000024939.1) | -
(R)-2,3-Dihydroxy-3-methylpentanoate:NADP+ oxidoreductase | (R)-2,3-Dihydroxy-3-methylpentanoate + NADP+ ⇌ (R)-3-Hydroxy-3-methyl-2-oxopentanoate + H+ + NADPH | cytosol | 1.1.1.86 | (WP_000024939.1 or A1YG_RS01130) or (WP_000024939.1 or A1YG_RS01130) | -
ketol-acid reductoisomerase (2-Acetolactate) | (S)-2-Aceto-2-hydroxybutanoate + H+ + NADPH ⇌ (R)-2,3-Dihydroxy-3-methylpentanoate + NADP+ | cytosol | 1.1.1.86 | 1182715.3.4860.peg | -
Dihydroxy-acid dehydratase (2,3-dihydroxy-3-methylpentanoate) | (R)-2,3-Dihydroxy-3-methylpentanoate → 3-methyl-2-oxopentanoate + H2O | cytosol | 4.2.1.9 | 1182715.3.4857.peg | -
pyruvatethiamin diphosphate acetaldehydetransferase | H+ + Pyruvate + Thiamine diphosphate → CO2 + Hydroxy ethyl Thiamin diphosphate | cytosol | 2.2.1.6 | ((A1YG_RS01615 or WP_001300383.1 or A1YG_RS21665 or A1YG_RS01155) and (A1YG_RS01160 or A1YG_RS21670 or A1YG_RS01610)) or (A1YG_RS21500 or WP_000003820.1) | -
2-Acetolactate pyruvate-lyase (carboxylating) | (S)-2-Acetolactate + Thiamine diphosphate ⇌ Hydroxy ethyl Thiamin diphosphate + Pyruvate | cytosol | 2.2.1.6 | 1182715.3.4762_7.peg or 1182715.3.4763_6.peg or 1182715.3.4854_6.peg or 1182715.3.4855_7.peg or 1182715.3.563_6.peg or 1182715.3.564_7.peg | -
Lipoamide synthase | S-Acetyldihydrolipoamide + Thiamine diphosphate → Hydroxy ethyl Thiamin diphosphate + lipoamide | cytosol | 1.2.4.1 | A1YG_RS21500 or WP_000003820.1 | -
3-isopropylmalate dehydrogenase (EC 1.1.1.85) | 3-Carboxy-2-hydroxy-4-methylpentanoate + NAD+ ⇌ 3-Carboxy-4-methyl-2-oxopentanoate + H+ + NADH | cytosol | 1.1.1.85 | 1182715.3.559.peg | -
2-Oxo-4-methyl-3-carboxypentanoate decarboxylation | 3-Carboxy-4-methyl-2-oxopentanoate + H+ → 4-methyl-2-oxopentanoate + CO2 | cytosol | 1.1.1.85 | - | -
3-isopropylmalate dehydratase | 3-Carboxy-2-hydroxy-4-methylpentanoate ⇌ 2-Isopropylmaleate + H2O | cytosol | 4.2.1.33 | 1182715.3.557_16.peg or 1182715.3.558_15.peg | -
2-isopropylmalate hydratase | 2-Isopropylmaleate + H2O ⇌ 3-Carboxy-3-hydroxy-4-methylpentanoate | cytosol | 4.2.1.33 | 1182715.3.557_16.peg or 1182715.3.558_15.peg | -
ketol-acid reductoisomerase (2,3-dihydroxy-3-methylbutanoate) | (R)-2,3-Dihydroxy-3-methylbutanoate + NADP+ ⇌ (S)-2-Acetolactate + H+ + NADPH | cytosol | 1.1.1.86 | 1182715.3.4860.peg | -
(S)-2-Acetolactate isomerase | (S)-2-Acetolactate ⇌ 2-Oxo-3-hydroxyisovalerate | cytosol | 5.4.99.3, 1.1.1.86 | 1182715.3.4860.peg | -
ketol-acid reductoisomerase (2,3-dihydroxy-3-methylbutanoate) | (R)-2,3-Dihydroxy-3-methylbutanoate + NADP+ ⇌ 2-Oxo-3-hydroxyisovalerate + H+ + NADPH | cytosol | 1.1.1.86 | 1182715.3.4860.peg | -
2-Methylacetyl-CoA thiolase | 2-methylacetoacetyl-CoA(4-) + CoA → Acetyl-CoA + Propanoyl-CoA | cytosol | 2.3.1.16 | WP_000531952.1 or A1YG_RS08755 or A1YG_RS00795 or WP_000438725.1 or A1YG_RS09365 | -
Methylmalonyl Coenzyme A Decarboxylase | H+ + (S)-methylmalonyl-CoA(5-) → CO2 + Propanoyl-CoA | cytosol | 4.1.1.9 | A1YG_RS05880 or WP_000122080.1 | -
(2R,3S)-2-methylmalyl-CoA hydro-lyase (2-methylfumaryl-CoA-forming) | L-erythro-3-Methylmalyl-CoA ⇌ H2O + H+ + Mesaconyl-CoA | cytosol | - | A1YG_RS00790 or A1YG_RS08760 | -

Genes: WP_000024939.1, A1YG_RS01130, 1182715.3.560.peg, 1182715.3.4762_7.peg, 1182715.3.4763_6.peg, 1182715.3.4854_6.peg, 1182715.3.4855_7.peg, 1182715.3.563_6.peg, 1182715.3.564_7.peg, A1YG_RS01615, WP_001300383.1, A1YG_RS21665, A1YG_RS01155, A1YG_RS01160, A1YG_RS21670, A1YG_RS01610, A1YG_RS21500, WP_000003820.1, A1YG_RS20045, 1182715.3.4860.peg, A1YG_RS09155, 1182715.3.4857.peg, A1YG_RS00790, A1YG_RS08760, 1182715.3.4856_18.peg, 1182715.3.559.peg, 1182715.3.557_16.peg, 1182715.3.558_15.peg, WP_000531952.1, A1YG_RS08755, A1YG_RS00795, WP_000438725.1, A1YG_RS09365, A1YG_RS05880, WP_000122080.1, 1182715.3.4641.peg